One subsystem of SRR9220208.asm1 (Gibbons-Lab/2021_microbiome_course_data), a genome-scale metabolic model of an organism or community that the file does not name: 9 reactions and 3 genes.
The model file names no subsystems; reactions are grouped by the subsystem or pathway that their identifiers have in BiGG, VMH, KEGG or MetaCyc, so a group may be only a fragment of its pathway.

- Choline sulfate + H2O => Choline + H+ + Sulfate in the cytosol. CHOLINE-SULFATASE-RXN (EC 3.1.6.6), no gene assigned.
- Creatine cytosol + H2O => Sarcosine + Urea in the cytosol. Creatinase, encoded by k141_7_42.
- N,N-Dimethylglycine + H2O + NAD+ <=> Formaldehyde + H+ + NADH + Sarcosine in the cytosol. Dimethylglycine dehydrogenase, no gene assigned.
- O2 + Sarcosine + 5,6,7,8-Tetrahydrofolate => Glycine + Hydrogen peroxide + 5,10-Methylenetetrahydrofolate in the cytosol. Sarcosine oxidase  tetrahydrofolate dependent, encoded by k141_82_118.
- L-Carnitine + NAD+ => 3 dehydrocarnitine + H+ + NADH in the cytosol. Carnitine 3 dehydrogenase, no gene assigned.
- 3 dehydrocarnitine + Succinyl-CoA => 3 dehydrocarnitine coenzyme A + Succinate in the cytosol. 3 oxoacid CoA transferase  Succinyl CoA dehydrocarnitine, no gene assigned.
- CoA + 3 dehydrocarnitine coenzyme A <=> Acetyl-CoA + Glycine betaine coenzyme A in the cytosol. Glycine betaine CoA C acetyltransferase, no gene assigned.
- Glycine betaine coenzyme A + H2O => CoA + Glycine betaine + H+ in the cytosol. Glycine betaine CoA thioesterase, no gene assigned.
- Glycine betaine + H2O + O2 => N,N-Dimethylglycine + Formaldehyde + Hydrogen peroxide in the cytosol. Glycine betaine demethylase, encoded by k141_69_23.

Genes: k141_7_42, k141_69_23, k141_82_118

Subsystem: Alternate Carbon and Nitrogen source, Amines and Polyamines Metabolism